ROS detoxification in Enterococcus faecalis 62
Subsystem of AGORA2 Enterococcus faecalis 62, a genome-scale metabolic model of Enterococcus faecalis 62, version 2.01. It holds 3 reactions and 3 genes.

1. Superoxide Dismutase (SPODM), EC 1.15.1.1
   2 H+ + 2 superoxide -> Hydrogen peroxide + O2  (cytosol)
   Genes: EF62_RS04085

2. hydrogen peroxide reductase (thioredoxin) (THIORDXi), EC 1.11.1.7
   Hydrogen peroxide + Reduced thioredoxin -> 2 H2O + Oxidized thioredoxin  (cytosol)
   Genes: EF62_RS09485

3. Hydrogen-Peroxide:Hydrogen-Peroxide Oxidoreductase Ec:1.11.1.6 (r0010)
   2 Hydrogen peroxide -> 2 H2O + O2  (cytosol)
   Genes: EF62_RS10095

Genes: EF62_RS04085, EF62_RS09485, EF62_RS10095